Glycine, serine, alanine, and threonine metabolism in Micromonospora aurantiaca ATCC 27029
Subsystem of AGORA 1.03 Micromonospora aurantiaca ATCC 27029, a genome-scale metabolic model of Micromonospora aurantiaca ATCC 27029. It holds 20 reactions and 35 genes.

reaction | equation | compartment | EC | gene rule | PMID
ASPKi: aspartate kinase, irreversible | L-aspartate(1-) + ATP => 4-Phospho-L-aspartate + ADP | cytosol | - | 644283.3.peg.2609 | -
ASAD: aspartate-semialdehyde dehydrogenase | L-Aspartate 4-semialdehyde + NADP+ + phosphate <=> 4-Phospho-L-aspartate + H+ + NADPH | cytosol | 1.2.1.11 | 644283.3.peg.1345 or 644283.3.peg.2608 | -
CHOLSH: Choline sulfate sulfohydrolase | Choline sulfate + H2O => Choline + H+ + sulfate | cytosol | 3.1.6.6 | g.2745.peg.2299 | -
CHOLD: choline dehydrogenase | Choline + NAD+ => betaine aldehyde + H+ + NADH | cytosol | 1.1.1, 1.1.1.1 | g.2745.peg.3164 or (g.2745.peg.2405 or g.2745.peg.1430 or g.2745.peg.1246 or g.2745.peg.5960 or g.2745.peg.4998 or g.2745.peg.1752 or g.2745.peg.3938) | -
D_PROHOX: pro-D[c]:oxygen oxidoreductase (deaminating) | O2 + D-proline => 1-pyrroline-2-carboxylate + Hydrogen peroxide + H+ | cytosol | - | g.2745.peg.1548 | -
HSDx: homoserine dehydrogenase (NADH) | L-homoserine + NAD+ <=> L-Aspartate 4-semialdehyde + H+ + NADH | cytosol | - | 644283.3.peg.5015 | -
HSDy: homoserine dehydrogenase (NADPH) | L-homoserine + NADP+ <=> L-Aspartate 4-semialdehyde + H+ + NADPH | cytosol | 1.1.1.3 | 644283.3.peg.5015 | -
HSK: homoserine kinase | ATP + L-homoserine => ADP + H+ + O-phosphonato-L-homoserine(2-) | cytosol | 2.7.1.39 | 644283.3.peg.5010 | -
THRS: Threonine Synthase | H2O + O-phosphonato-L-homoserine(2-) => phosphate + L-threonine | cytosol | 4.2.3.1 | 644283.3.peg.27 or 644283.3.peg.4713 or 644283.3.peg.5014 | -
THRAi: Threonine aldolase | L-threonine => acetaldehyde + Glycine | cytosol | - | 644283.3.peg.5968 | -
GCCa: glycine-cleavage complex | Glycine + H+ + Lipoylprotein => S-Aminomethyldihydrolipoylprotein + CO2 | cytosol | 1.4.4.2 | g.2745.peg.2056 | -
GCCb: glycine cleavage complex | S-Aminomethyldihydrolipoylprotein + 5,6,7,8-Tetrahydrofolate => Dihydrolipolprotein + 5,10-Methylenetetrahydrofolate + Ammonium | cytosol | 2.1.2.10 | (g.2745.peg.2106 and g.2745.peg.4627) or g.2745.peg.4676 | -
GCCc: glycine-cleavage complex | Dihydrolipolprotein + NAD+ => H+ + Lipoylprotein + NADH | cytosol | 1.8.1.4 | g.2745.peg.6198 or (g.2745.peg.2056 and g.2745.peg.2106) or (unknown gene and g.2745.peg.2106 and unknown gene) | -
GHMT2r: Glycine Hydroxymethyltransferase, Reversible | L-serine + 5,6,7,8-Tetrahydrofolate <=> Glycine + H2O + 5,10-Methylenetetrahydrofolate | cytosol | 2.1.2.1 | 644283.3.peg.394 or 644283.3.peg.4997 | -
THRD_L: L-Threonine Deaminase | L-threonine => 2-Oxobutanoate + Ammonium | cytosol | 4.3.1.19 | 644283.3.peg.1650 | -
PGCDr: 3-Phospho-D-glycerateNAD+ 2-oxidoreductase | 3-Phospho-D-glycerate + NAD+ <=> 3-phosphonatooxypyruvate(3-) + H+ + NADH | cytosol | - | 644283.3.peg.159 or 644283.3.peg.188 | -
PSERT: Phosphoserine Transaminase | 3-phosphonatooxypyruvate(3-) + L-glutamate(1-) => 2-Oxoglutarate + O-Phospho-L-serine | cytosol | 2.6.1.52 | 644283.3.peg.5871 | -
PSP_L: Phosphoserine Phosphatase (L-Serine) | H2O + O-Phospho-L-serine => phosphate + L-serine | cytosol | 3.1.3.3 | 644283.3.peg.2198 or 644283.3.peg.2781 or 644283.3.peg.5142 | -
CYSTS2: L-Serine hydro-lyase (adding homocysteine) | Hydrogen sulfide + L-serine => L-cysteine + H2O | cytosol | - | g.2745.peg.6296 | -
PSP_D: phosphoserine phosphatase (d_Serine) | H2O + D-O-Phosphoserine => phosphate + D-serine | cytosol | 3.1.3.3 | g.2745.peg.2591 | -

Genes: 644283.3.peg.1345, 644283.3.peg.2608, 644283.3.peg.2609, g.2745.peg.3164, g.2745.peg.2405, g.2745.peg.1430, g.2745.peg.1246, g.2745.peg.5960, g.2745.peg.4998, g.2745.peg.1752, g.2745.peg.3938, g.2745.peg.2299, g.2745.peg.6296, g.2745.peg.1548, g.2745.peg.2056, g.2745.peg.2106, g.2745.peg.4627, g.2745.peg.4676, g.2745.peg.6198, 644283.3.peg.394, 644283.3.peg.4997, 644283.3.peg.5015, 644283.3.peg.5010, 644283.3.peg.159, 644283.3.peg.188, 644283.3.peg.5871, g.2745.peg.2591, 644283.3.peg.2198, 644283.3.peg.2781, 644283.3.peg.5142, 644283.3.peg.5968, 644283.3.peg.1650, 644283.3.peg.27, 644283.3.peg.4713, 644283.3.peg.5014